AGORA2 Bdellovibrio bacteriovorus HD100, a genome-scale metabolic model of Bdellovibrio bacteriovorus HD100: subsystems with one or two reactions

Tyrosine metabolism
- 2-Oxoglutarate + L-tyrosine ⇌ 3-(4-hydroxyphenyl)pyruvate + L-glutamate in the cytosol. Tyrosine Transaminase (EC 2.6.1.1, 2.6.1.5, 2.6.1.57, 2.6.1.9), encoded by BD_RS02845 or (hisC and unknown gene).
- 3-(4-hydroxyphenyl)pyruvate + O2 → CO2 + homogentisate in the cytosol. 4-Hydroxyphenylpyruvate:Oxygen Oxidoreductase (EC 1.13.11.27), encoded by hppD.

Carbon fixation pathways in prokaryotes
- 3-hydroxypropanoyl-CoA(4-) ⇌ H2O + acryloyl-CoA(4-) in the cytosol. 3-Hydroxypropionyl-CoA hydro-lyase, encoded by BD_RS08370.

Tryptophan metabolism
- 2 Acetyl-CoA ⇌ Acetoacetyl-CoA + CoA in the cytosol. Acetyl Coenzyme A C-Acetyltransferase (EC 2.3.1.9), encoded by (BD_RS08365 or BD_RS01860 or BD_RS09565 or BD_RS09450) or (BD_RS01860 or BD_RS08365 or BD_RS09450 or BD_RS09565).
- H+ + L-tryptophan → CO2 + Tryptamine in the cytosol. L-Tryptophan Decarboxy-Lyase (EC 4.1.1.28), encoded by BD_RS12090.

Biotin metabolism
- Holocarboxylase (biotin covalent bound to Lys residue of apoC) + ATP + Bicarbonate → ADP + Carboxybiotin-carboxyl-carrier protein + H+ + phosphate in the cytosol. biotin-carboxyl-carrier-protein:carbon-dioxide ligase (ADP-forming), encoded by BD_RS17670 and unknown gene and accC and unknown gene.

Aminobenzoate degradation
- Benzamide + H2O → benzoate + Ammonium in the cytosol. Acylamide aminohydrolase (EC 3.5.1.4), encoded by BD_RS04360.

Nucleotide sugar metabolism
- dTTP + D-Glucose 1-phosphate + H+ → dTDP-glucose(2-) + Diphosphate in the cytosol. Glucose-1-Phosphate Thymidylyltransferase (EC 2.7.7.24), encoded by rfbA.
- dTDP-glucose(2-) → dTDP-4-dehydro-6-deoxy-alpha-D-glucose(2-) + H2O in the cytosol. DTDPglucose 4, 6-Dehydratase (EC 4.2.1.46), encoded by rfbB.

tRNA Charging
- L-Glutamyl-tRNA(Glu) + H+ + NADPH → L-Glutamate 1-semialdehyde + NADP+ + tRNA (Glu) in the cytosol. glutamyl-tRNA reductase (EC 1.2.1.70), encoded by BD_RS15765.
- ATP + L-glutamate + tRNA (Glu) → AMP + L-Glutamyl-tRNA(Glu) + Diphosphate in the cytosol. Glutamyl-tRNA synthetase (EC 6.1.1.17), encoded by gltX.

Miscellaneous
- CO2 + H2O ⇌ H+ + Bicarbonate in the cytosol. Carboxylic Acid Dissociation (EC 4.2.1.1), encoded by BD_RS07910 or BD_RS10330.

Nitrogen metabolism
- H2O + Nitric oxide + Oxidized azurin ⇌ 2 H+ + Nitrite + Reduced azurin in the cytosol. Reduced azurin oxygen oxidoreductase, encoded by nirK.

Oxidative phosphorylation
- H2O + Diphosphate → H+ + 2 phosphate in the cytosol. Inorganic Diphosphatase (EC 3.6.1.1), encoded by BD_RS02600.

Others
- NADP+ + Protein dithiol ⇌ H+ + NADPH + Protein disulfide in the cytosol. NADPH protein-disulfide oxidoreductase, encoded by BD_RS14905.
- H2O + Peptide-L-methionine + Oxidized thioredoxin ⇌ Peptide-L-methionine (R)-S-oxide + Reduced thioredoxin in the cytosol. Peptide-methionine thioredoxin-disulfide S-oxidoreductase, encoded by msrB or msrB.

Lipoate metabolism
- ATP + Lipoate ⇌ lipoyl-AMP(1-) + Diphosphate in the cytosol. RE1944 (EC 2.3.1.65), encoded by BD_RS11440.

Selenoamino acid metabolism
- ATP + H2O + Selenide → AMP + phosphate + Selenophosphate in the cytosol. Selenophosphate Synthase (EC 2.7.9.3), encoded by selD.

Plant polysaccharide degradation
- H2O + Sucrose → D-Fructose + D-glucose in the cytosol. sucrose hydrolyzing enzyme (EC 3.2.1.26), no gene assigned.

Sulfur metabolism
- H+ + NADPH + Oxidized thioredoxin ⇌ NADP+ + Reduced thioredoxin in the cytosol. Thioredoxin reductase (EC 1.8.1.9), encoded by trxB.